DNA replication - Shewanella sp. MR-7
KEGG pathway shm03030
Organism: Shewanella sp. MR-7 (Prokaryotes > Bacteria > other Gammaproteobacteria > Shewanella)
Derived from the reference map by orthology, which does not show that the pathway is active here.
Only part of this genome's gene assignments is listed here.
Class: Genetic Information Processing > Replication and repair

[Genes]
* Shewmr7_1575: DNA ligase, NAD-dependent [K01972; EC 6.5.1.2]
* Shewmr7_0692: primary replicative DNA helicase [K02314; EC 5.6.2.3]
* Shewmr7_2989: DNA primase [K02316; EC 2.7.7.101]
* Shewmr7_3997: DNA polymerase I [K02335; EC 2.7.7.7]
* Shewmr7_2693: DNA polymerase III, alpha subunit [K02337; EC 2.7.7.7]
* Shewmr7_0002: DNA polymerase III, beta subunit [K02338; EC 2.7.7.7]
* Shewmr7_1202: DNA polymerase III chi subunit, HolC [K02339; EC 2.7.7.7]
* Shewmr7_1060: DNA polymerase III, delta subunit [K02340; EC 2.7.7.7]
* Shewmr7_1737: DNA polymerase III, delta prime subunit [K02341; EC 2.7.7.7]
* Shewmr7_1583: Exonuclease, RNase T and DNA polymerase III [K02342; EC 2.7.7.7]
* Shewmr7_1848: DNA polymerase III, epsilon subunit [K02342; EC 2.7.7.7]
* Shewmr7_2234: DNA polymerase III, epsilon subunit [K02342; EC 2.7.7.7]
* Shewmr7_2326: DNA polymerase III, subunits gamma and tau [K02343; EC 2.7.7.7]
* Shewmr7_0533: single-strand binding protein [K03111]
* Shewmr7_2235: ribonuclease H [K03469; EC 3.1.26.4]
* Shewmr7_2694: RNase HII [K03470; EC 3.1.26.4]
